Thiamine metabolism in Campylobacter jejuni subsp. jejuni 00-2426
Subsystem of 1380767.3 (emmamglass/PATHGENN), a genome-scale metabolic model of Campylobacter jejuni subsp. jejuni 00-2426. It holds 8 reactions and 9 genes.
The model file names no subsystems; reactions are grouped by the subsystem or pathway that their identifiers have in BiGG, VMH, KEGG or MetaCyc, so a group may be only a fragment of its pathway.
Gene identifiers with a prefix, such as cjj:CJJ81176_1064, appear to be sequence matches in KEGG and can belong to other species.

1. Hydroxymethylpyrimidine Kinase (Phosphorylating), EC 2.7.1.49
   Toxopyrimidine + ATP <=> ADP + H+ + 4-Amino-5-phosphomethyl-2-methylpyrimidine  (cytosol)
   Genes: cje:Cj1082c

2. Hydroxymethylpyrimidine Phosphokinase, EC 2.7.4.7
   4-Amino-5-phosphomethyl-2-methylpyrimidine + ATP <=> 4-Amino-2-methyl-5-diphosphomethylpyrimidine + ADP  (cytosol)
   Genes: cje:Cj1082c

3. Tmp-Ppase, EC 2.5.1.3
   4-Methyl-5--2-phosphoethyl-thiazole + H+ + 4-Amino-2-methyl-5-diphosphomethylpyrimidine <=> PPi + Thiamine phosphate  (cytosol)
   Genes: cjj:CJJ81176_1064 or cje:Cj1081c

4. Rxnqt-4191.D, EC 3.1.3.-, 3.1.3.100, 3.1.3.2
   Thiamine phosphate + H2O => Thiamin + Phosphate + H+  (cytosol)
   Genes: llm:llmg_1854 or psuu:Psuf_007680

5. Thiamin Diphosphate Phosphohydrolase, EC 3.6.1.15
   H2O + TPP <=> Phosphate + H+ + Thiamine phosphate  (cytosol)
   Genes: psuu:Psuf_007680

6. ATP:thiamin-phosphate phosphotransferase, EC 2.7.4.16
   ATP + Thiamine phosphate => ADP + TPP  (cytosol)
   Genes: fin:KQS_13370 or cje:Cj1458c

7. Thiamin Hydrolase, EC 3.5.99.2
   4-Methyl-5--2-hydroxyethyl-thiazole + Toxopyrimidine => H2O + Thiamin  (cytosol)
   Genes: cjs:CJS3_0429

8. 1-Deoxy-D-Xylulose-5-Phosphate Synthase, EC 2.2.1.7
   Pyruvate + H+ + Glyceraldehyde3-phosphate => CO2 + 1-deoxy-D-xylulose5-phosphate  (cytosol)
   Genes: cje:Cj0321

Genes: cje:Cj1082c, llm:llmg_1854, psuu:Psuf_007680, cjs:CJS3_0429, cjj:CJJ81176_1064, cje:Cj1081c, cje:Cj0321, fin:KQS_13370, cje:Cj1458c